Phenylpropanoid biosynthesis in Capnocytophaga canimorsus (strain 5)
Subsystem of Path2Models BMID000000140855, a genome-scale metabolic model of Capnocytophaga canimorsus (strain 5). It holds 3 reactions and 2 genes.
The model assigns no subsystems; reactions are grouped by the KEGG pathway of their KEGG reaction, so a group may be only a fragment of its pathway. Arrows are two-way because the pipeline did not curate directions.

1. beta-D-Glucosyl-2-coumarinate glucohydrolase, EC 3.2.1.21
   H2O + cis-beta-D-glucosyl-2-hydroxycinnamate <=> cis-2-coumarate + D-glucopyranose  (intracellular)
   Genes: Ccan_14070

2. R04999
   H2O + coumarin <=> H(+) + cis-2-coumarate  (intracellular)

3. S-Adenosyl-L-methionine:caffeoyl-CoA 3-O-methyltransferase, EC 2.1.1.104
   H(+) + S-adenosyl-L-homocysteine + feruloyl-CoA <=> S-adenosyl-L-methionine + caffeoyl-CoA  (intracellular)
   Genes: MetaCyc_GH4O_1455_MONOMER

Genes: Ccan_14070, MetaCyc_GH4O_1455_MONOMER